# Pyrimidine metabolism - Chlamydia pecorum P787
KEGG pathway cpec00240
Organism: Chlamydia pecorum P787 (Prokaryotes > Bacteria > Chlamydiota > Chlamydia)
The steps and any description are KEGG's general ones. This genome's genes are matched to them by orthology.
Class: Metabolism > Nucleotide metabolism

[Pyrimidine ribonucleotide biosynthesis, UMP => UDP/UTP,CDP/CTP (module M00052, complete in this genome)]
Step 1: UMP <=> UDP. ATP + UMP <=> ADP + UDP (R00158, EC 2.7.4.22). Catalysed by uridylate kinase: pyrH (CPE3_0049).
Step 2: UDP <=> UTP. ATP + UDP <=> ADP + UTP (R00156, EC 2.7.4.6). Catalysed by nucleoside-diphosphate kinase: ndk (CPE3_0125).
Step 3: UTP => CTP. ATP + UTP + Ammonia <=> ADP + Orthophosphate + CTP (R00571, EC 6.3.4.2). Catalysed by CTP synthase: pyrG (CPE3_0528). Alternatively: ATP + UTP + L-Glutamine + H2O <=> ADP + Orthophosphate + CTP + L-Glutamate (R00573, EC 6.3.4.2). Catalysed by CTP synthase: pyrG.
Step 4: CTP <=> CDP. ATP + CDP <=> ADP + CTP (R00570, EC 2.7.4.6). Catalysed by nucleoside-diphosphate kinase: ndk.

[Deoxyribonucleotide biosynthesis, ADP/GDP/CDP/UDP => dATP/dGTP/dCTP/dUTP (module M00053, complete in this genome)]
Step 1: ADP => dADP. dADP + Thioredoxin disulfide + H2O <=> Thioredoxin + ADP (R02017, EC 1.17.4.1). Catalysed by ribonucleoside-diphosphate reductase alpha chain: nrdA (CPE3_0750); ribonucleoside-diphosphate reductase beta chain: nrdB (CPE3_0749).
Step 2: dADP => dATP. ATP + dADP <=> ADP + dATP (R01137, EC 2.7.4.6). Catalysed by nucleoside-diphosphate kinase: ndk.
Step 3: New starting compound: GDP => dGDP. dGDP + Thioredoxin disulfide + H2O <=> GDP + Thioredoxin (R02019, EC 1.17.4.1). Catalysed by ribonucleoside-diphosphate reductase alpha chain: nrdA; ribonucleoside-diphosphate reductase beta chain: nrdB.
Step 4: dGDP => dGTP. ATP + dGDP <=> ADP + dGTP (R01857, EC 2.7.4.6). Catalysed by nucleoside-diphosphate kinase: ndk.
Step 5: New starting compound: CDP => dCDP. dCDP + Thioredoxin disulfide + H2O <=> Thioredoxin + CDP (R02024, EC 1.17.4.1). Catalysed by ribonucleoside-diphosphate reductase alpha chain: nrdA; ribonucleoside-diphosphate reductase beta chain: nrdB.
Step 6: dCDP <=> dCTP. ATP + dCDP <=> ADP + dCTP (R02326, EC 2.7.4.6). Catalysed by nucleoside-diphosphate kinase: ndk.
Step 7: New starting compound: UDP => dUDP. dUDP + Thioredoxin disulfide + H2O <=> Thioredoxin + UDP (R02018, EC 1.17.4.1). Catalysed by ribonucleoside-diphosphate reductase alpha chain: nrdA; ribonucleoside-diphosphate reductase beta chain: nrdB.
Step 8: dUDP <=> dUTP. ATP + dUDP <=> ADP + dUTP (R02331, EC 2.7.4.6). Catalysed by nucleoside-diphosphate kinase: ndk.

[Pyrimidine deoxyribonucleotide biosynthesis, UDP => dTTP (module M00938, partly present)]
Step 1: UDP => dUDP. Reaction R02018 (nrdA, nrdB), as in step 7 of module M00053.
Step 2: dUDP <=> dUTP. Reaction R02331 (ndk), as in step 8 of module M00053.
Step 3: dUTP => dUMP. dUTP + H2O <=> dUMP + Diphosphate (R02100, EC 3.6.1.23). Catalysed by dUTP diphosphatase: dut (CPE3_0338).
Step 4: dUMP => dTMP. Reaction R02101 or R06613. No gene is listed for this step.
Step 5: dTMP => dTDP. ATP + dTMP <=> ADP + dTDP (R02094, EC 2.7.4.9). Catalysed by dTMP kinase: tmk (CPE3_0494).
Step 6: dTDP <=> dTTP. ATP + dTDP <=> ADP + dTTP (R02093, EC 2.7.4.6). Catalysed by nucleoside-diphosphate kinase: ndk.

[Further reactions]
  Orotate + 5-Phospho-alpha-D-ribose 1-diphosphate <=> Orotidine 5'-phosphate. Orotidine 5'-phosphate + Diphosphate <=> Orotate + 5-Phospho-alpha-D-ribose 1-diphosphate (R01870, EC 2.4.2.10). Catalysed by orotate phosphoribosyltransferase: pyrE (CPE3_0137).
  UMP => Uridine. UMP + H2O <=> Uridine + Orthophosphate (R00963, EC 3.1.3.5). Catalysed by 5'/3'-nucleotidase: surE (CPE3_0506).
  dUMP => dUDP. ATP + dUMP <=> ADP + dUDP (R02098, EC 2.7.4.9). Catalysed by dTMP kinase: tmk.
  dUMP => Deoxyuridine. dUMP + H2O <=> Deoxyuridine + Orthophosphate (R02102, EC 3.1.3.5). Catalysed by 5'/3'-nucleotidase: surE.
  dTMP => Thymidine. dTMP + H2O <=> Thymidine + Orthophosphate (R01569, EC 3.1.3.5). Catalysed by 5'/3'-nucleotidase: surE.
  dTTP => dTMP. dTTP + H2O <=> dTMP + Diphosphate (R11323, EC 3.6.1.-). Catalysed by nucleoside triphosphate pyrophosphatase: maf (CPE3_0313).
  UTP => UMP. UTP + H2O <=> UMP + Diphosphate (R00662, EC 3.6.1.-). Catalysed by nucleoside triphosphate pyrophosphatase: maf.
  CTP => CMP. CTP + H2O <=> CMP + Diphosphate (R00515, EC 3.6.1.-). Catalysed by nucleoside triphosphate pyrophosphatase: maf.
  CMP => Cytidine. CMP + H2O <=> Cytidine + Orthophosphate (R00511, EC 3.1.3.5). Catalysed by 5'/3'-nucleotidase: surE.
  CMP <=> CDP. ATP + CMP <=> ADP + CDP (R00512, EC 2.7.4.25). Catalysed by CMP/dCMP kinase: cmk (CPE3_0179).
  dCMP => Deoxycytidine. dCMP + H2O <=> Deoxycytidine + Orthophosphate (R01664, EC 3.1.3.5). Catalysed by 5'/3'-nucleotidase: surE.
  dCMP <=> dCDP. ATP + dCMP <=> ADP + dCDP (R01665, EC 2.7.4.25). Catalysed by CMP/dCMP kinase: cmk.
  2'-Deoxy-5-hydroxymethylcytidine-5'-diphosphate => 2'-Deoxy-5-hydroxymethylcytidine-5'-triphosphate. 2'-Deoxy-5-hydroxymethylcytidine-5'-diphosphate + ATP <=> 2'-Deoxy-5-hydroxymethylcytidine-5'-triphosphate + ADP (R00139, EC 2.7.4.6). Catalysed by nucleoside-diphosphate kinase: ndk.
  dCTP => dUTP. dCTP + H2O <=> dUTP + Ammonia (R02325, EC 3.5.4.13). Catalysed by dCTP deaminase: dcd (CPE3_0392).
  3'-UMP => Uridine. 3'-UMP + H2O <=> Uridine + Orthophosphate (R01877, EC 3.1.3.6). Catalysed by 5'/3'-nucleotidase: surE.
  3'-CMP => Cytidine. 3'-CMP + H2O <=> Cytidine + Orthophosphate (R02370, EC 3.1.3.6). Catalysed by 5'/3'-nucleotidase: surE.

[Modules complete in this genome]
  Pyrimidine ribonucleotide biosynthesis, UMP => UDP/UTP,CDP/CTP (M00052)
  Deoxyribonucleotide biosynthesis, ADP/GDP/CDP/UDP => dATP/dGTP/dCTP/dUTP (M00053)
